CoA synthesis in Helicobacter pylori GAM250AFi
Subsystem of AGORA2 Helicobacter pylori GAM250AFi, a genome-scale metabolic model of Helicobacter pylori GAM250AFi, version 2.01. It holds 11 reactions and 10 genes.
Reactions are grouped by the subsystem they have in other AGORA2 strains.

1. acyl-carrier protein synthase (ACPS1), EC 2.7.8.7
   apoprotein + CoA -> acyl carrier protein + H+ + adenosine 3,5-bismonophosphate(4-)  (cytoplasm)
   Genes: HMPREF1411_RS07090

2. 3-methyl-2-oxobutanoate hydroxymethyltransferase (MOHMT), EC 2.1.2.11
   3-methyl-2-oxobutanoate + H2O + 5,10-Methylenetetrahydrofolate -> 2-Dehydropantoate + 5,6,7,8-Tetrahydrofolate  (cytoplasm)
   Genes: 1159039.3.644.peg

3. 2 dehydropantoate 2 reductase (DPRr), EC 1.1.1.169
   2-Dehydropantoate + H+ + NADPH <-> NADP+ + (R)-Pantoate  (cytoplasm)
   Genes: WP_001949948.1 or HMPREF1411_RS07725

4. pantothenate synthase (PANTS), EC 6.3.2.1
   beta-alanine + ATP + (R)-Pantoate -> AMP + H+ + (R)-Pantothenate + Diphosphate  (cytoplasm)
   Genes: 1159039.3.1305.peg

5. Pantothenate Kinase (PNTK), EC 2.7.1.33
   ATP + (R)-Pantothenate -> D-4-Phosphopantothenate + ADP + H+  (cytoplasm)
   Genes: 1159039.3.405_9.peg

6. Phosphopantothenate-Cysteine Ligase (PPNCL3), EC 6.3.2.-, 6.3.2.5
   D-4-Phosphopantothenate + ATP + L-cysteine -> N-((R)-4-Phosphopantothenoyl)-L-cysteine + AMP + H+ + Diphosphate  (cytoplasm)
   Genes: HMPREF1411_RS06920

7. Phosphopantothenoylcysteine Decarboxylase (PPCDC), EC 4.1.1.36
   N-((R)-4-Phosphopantothenoyl)-L-cysteine + H+ -> CO2 + Pantetheine 4-phosphate  (cytoplasm)
   Genes: 1159039.3.425.peg

8. Phosphopantetheine Adenylyltransferase (Ec 2.7.7.3) (PTPAT)
   ATP + H+ + Pantetheine 4-phosphate -> Dephospho-CoA + Diphosphate  (cytoplasm)
   Genes: 1159039.3.826_15.peg

9. Dephospho Coenzyme A Kinase (DPCOAK), EC 2.7.1.24
   ATP + Dephospho-CoA -> ADP + CoA + H+  (cytoplasm)
   Genes: 1159039.3.436_12.peg

10. ATP:Pantothenate 4-Phosphotransferase (r0578), EC 2.7.1.33
   ATP + pantetheine <-> ADP + H+ + Pantetheine 4-phosphate  (cytoplasm)
   Genes: 1159039.3.405_9.peg

11. (R)-4-Phosphopantothenate:L-Cysteine Ligase Ec:6.3.2.5 (r0671)
   D-4-Phosphopantothenate + CTP + L-cysteine -> N-((R)-4-Phosphopantothenoyl)-L-cysteine + CMP + H+ + Diphosphate  (cytoplasm)
   Genes: 1159039.3.425.peg